# Cardiolipin Biosynthesis CL(i-13:0/19:0/a-21:0/i-21:0) (PW247358)

Organism: Homo sapiens
Category: Metabolic

## Summary
Cardiolipin (CL) is an important component of the inner mitochondrial membrane where it constitutes about 20% of the total lipid composition. It is essential for the optimal function of numerous enzymes that are involved in mitochondrial energy metabolism (Wikipedia). Cardiolipin biosynthesis occurs mainly in the mitochondria, but there also exists an alternative synthesis route for CDP-diacylglycerol that takes place in the endoplasmic reticulum. This second route may supplement this pathway. All membrane-localized enzymes are coloured dark green in the image. First, dihydroxyacetone phosphate (or glycerone phosphate) from glycolysis is used by the cytosolic enzyme glycerol-3-phosphate dehydrogenase [NAD(+)] to synthesize sn-glycerol 3-phosphate. Second, the mitochondrial outer membrane enzyme glycerol-3-phosphate acyltransferase esterifies an acyl-group to the sn-1 position of sn-glycerol 3-phosphate to form 1-acyl-sn-glycerol 3-phosphate (lysophosphatidic acid or LPA). Third, the enzyme 1-acyl-sn-glycerol-3-phosphate acyltransferase converts LPA into phosphatidic acid (PA or 1,2-diacyl-sn-glycerol 3-phosphate) by esterifying an acyl-group to the sn-2 position of the glycerol backbone. PA is then transferred to the inner mitochondrial membrane to continue cardiolipin synthesis. Fourth, magnesium-dependent phosphatidate cytidylyltransferase catalyzes the conversion of PA into CDP-diacylglycerol. Fifth, CDP-diacylglycerol--glycerol-3-phosphate 3-phosphatidyltransferase synthesizes phosphatidylglycerophosphate (PGP). Sixth, phosphatidylglycerophosphatase and protein-tyrosine phosphatase dephosphorylates PGP to form phosphatidylglycerol (PG). Last, cardiolipin synthase catalyzes the synthesis of cardiolipin by transferring a phosphatidyl group from a second CDP-diacylglycerol to PG. It requires a divalent metal cation cofactor.

## Reactions among these elements
1. Dihydroxyacetone phosphate + NADH => Glycerol 3-phosphate + NAD; catalyst: Glycerol-3-phosphate dehydrogenase [NAD(+)], cytoplasmic (GPD1)
2. Isotridecanoyl-CoA + Glycerol 3-phosphate => Coenzyme A + LysoPA(i-13:0/0:0); catalyst: Glycerol-3-phosphate acyltransferase (GPAM)

## Proteins
Glycerol-3-phosphate dehydrogenase [NAD(+)], cytoplasmic (GPD1, P21695); 1-Acyl-sn-glycerol-3-phosphate acyltransferase epsilon (AGPAT5, Q9NUQ2); Phosphatidate cytidylyltransferase 2 (CDS2, O95674); CDP-diacylglycerol--glycerol-3-phosphate 3-phosphatidyltransferase, mitochondrial (PGS1, Q32NB8); Phosphatidylglycerophosphatase and protein-tyrosine phosphatase 1 (PTPMT1, Q8WUK0); Cardiolipin synthase (CRLS1, Q9UJA2); Glycerol-3-phosphate acyltransferase

## Genes in the diagram
GPAM

## Metabolites
CDP-DG(a-21:0/i-21:0); Coenzyme A; Cytidine monophosphate; Cytidine triphosphate; Dihydroxyacetone phosphate; Glycerol 3-phosphate; Hydrogen Ion; Isotridecanoyl-CoA; LysoPA(i-13:0/0:0); NAD; NADH; Nonadecanoyl-CoA; PG(16:0/16:0); Phosphate; Pyrophosphate; Water

## References
PMID 16678169, PMID 21173190, PMID 22409430, PMID 16460752